One subsystem of Model Exported from COBRA Toolbox (emilpaulitz/PCM), a genome-scale metabolic model of an organism or community that the file does not name: 5926 reactions and 125 genes (part 132 of 223).

reaction | equation | compartment | EC | gene rule | PMID
photosystem II | 2 H2O, water [chloroplast] + 4 H+, proton [chloroplast] + 4 Photon [chloroplast] + 2 Plastoquinone-9 [chloroplast] + 0.00847227 prot_G00024 [chloroplast] + 0.00585607 prot_G00137 [chloroplast] + 0.00852701 prot_G00232 [chloroplast] + 0.0043989 prot_G00284 [chloroplast] + 0.00411388 prot_G00503 [chloroplast] + 0.00354605 prot_G00579 [chloroplast] + 0.0105973 prot_G00800 [chloroplast] + 0.00334461 prot_G00816 [chloroplast] + 0.00721216 prot_G01079 [chloroplast] + 0.0170967 prot_G01601 [chloroplast] + 0.0118793 prot_G01706 [chloroplast] + 0.0033811 prot_G01740 [chloroplast] + 0.014829 prot_G01779 [chloroplast] + 0.0144323 prot_P56761 [chloroplast] + 0.00342562 prot_P56779 [chloroplast] + 0.00150243 prot_P56781 [chloroplast] + 0.0025454 prot_P56782 [chloroplast] + 0.00239724 prot_P56790 [chloroplast] + 0.00163125 prot_P60129 [chloroplast] + 0.00139477 prot_P61839 [chloroplast] + 0.00161446 prot_P62095 [chloroplast] + 0.00152104 prot_P62100 [chloroplast] + 0.00138054 prot_P62109 [chloroplast] + 0.00172321 prot_P62113 [chloroplast] => O2, oxygen [chloroplast] + 4 H+, proton [thylakoidLumen] + 2 Plastoquinol-9 [chloroplast] | several | 1.10.3.9 | ATTanz_1_CG10190 and ATTanz_1_CG10430 and ATTanz_1_CG11030 and ATTanz_1_CG11160 and ATTanz_1_1G15490 and ATTanz_1_1G42390 and ATTanz_1_1G59910 and ATTanz_1_1G70640 and ATTanz_1_2G14190 and ATTanz_1_2G29960 and ATTanz_1_3G30260 and ATTanz_1_3G46540 and ATTanz_1_4G28350 and AtCg00070 and AtCg00080 and AtCg00220 and AtCg00270 and AtCg00300 and AtCg00550 and AtCg00560 and AtCg00570 and AtCg00580 and AtCg00690 and AtCg00700 | -
photosystem II | 2 H2O, water [chloroplast] + 4 H+, proton [chloroplast] + 4 Photon [chloroplast] + 2 Plastoquinone-9 [chloroplast] + 0.00847227 prot_G00024 [chloroplast] + 0.00585607 prot_G00137 [chloroplast] + 0.00852701 prot_G00232 [chloroplast] + 0.0043989 prot_G00284 [chloroplast] + 0.00411388 prot_G00503 [chloroplast] + 0.00354605 prot_G00579 [chloroplast] + 0.0105973 prot_G00800 [chloroplast] + 0.00334461 prot_G00816 [chloroplast] + 0.00721216 prot_G01079 [chloroplast] + 0.0033811 prot_G01568 [chloroplast] + 0.0170967 prot_G01673 [chloroplast] + 0.0118793 prot_G01706 [chloroplast] + 0.014829 prot_G01779 [chloroplast] + 0.0144323 prot_P56761 [chloroplast] + 0.00342562 prot_P56779 [chloroplast] + 0.00150243 prot_P56781 [chloroplast] + 0.0025454 prot_P56782 [chloroplast] + 0.00239724 prot_P56790 [chloroplast] + 0.00163125 prot_P60129 [chloroplast] + 0.00139477 prot_P61839 [chloroplast] + 0.00161446 prot_P62095 [chloroplast] + 0.00152104 prot_P62100 [chloroplast] + 0.00138054 prot_P62109 [chloroplast] + 0.00172321 prot_P62113 [chloroplast] => O2, oxygen [chloroplast] + 4 H+, proton [thylakoidLumen] + 2 Plastoquinol-9 [chloroplast] | several | 1.10.3.9 | ATTanz_1_CG10190 and ATTanz_1_CG10430 and ATTanz_1_CG10940 and ATTanz_1_CG11250 and ATTanz_1_1G15490 and ATTanz_1_1G42390 and ATTanz_1_1G59910 and ATTanz_1_1G70640 and ATTanz_1_2G14190 and ATTanz_1_2G29960 and ATTanz_1_3G30260 and ATTanz_1_3G46540 and ATTanz_1_4G28350 and AtCg00070 and AtCg00080 and AtCg00220 and AtCg00270 and AtCg00300 and AtCg00550 and AtCg00560 and AtCg00570 and AtCg00580 and AtCg00690 and AtCg00700 | -
photosystem II | 2 H2O, water [chloroplast] + 4 H+, proton [chloroplast] + 4 Photon [chloroplast] + 2 Plastoquinone-9 [chloroplast] + 0.00847227 prot_G00024 [chloroplast] + 0.00585607 prot_G00137 [chloroplast] + 0.00852701 prot_G00232 [chloroplast] + 0.0043989 prot_G00284 [chloroplast] + 0.00411388 prot_G00503 [chloroplast] + 0.00354605 prot_G00579 [chloroplast] + 0.00334461 prot_G00816 [chloroplast] + 0.00721216 prot_G01079 [chloroplast] + 0.0106338 prot_G01365 [chloroplast] + 0.0106965 prot_G01588 [chloroplast] + 0.0266649 prot_G01619 [chloroplast] + 0.0033811 prot_G01664 [chloroplast] + 0.0167511 prot_G01767 [chloroplast] + 0.0144323 prot_P56761 [chloroplast] + 0.00342562 prot_P56779 [chloroplast] + 0.00150243 prot_P56781 [chloroplast] + 0.0025454 prot_P56782 [chloroplast] + 0.00239724 prot_P56790 [chloroplast] + 0.00163125 prot_P60129 [chloroplast] + 0.00139477 prot_P61839 [chloroplast] + 0.00161446 prot_P62095 [chloroplast] + 0.00152104 prot_P62100 [chloroplast] + 0.00138054 prot_P62109 [chloroplast] + 0.00172321 prot_P62113 [chloroplast] => O2, oxygen [chloroplast] + 4 H+, proton [thylakoidLumen] + 2 Plastoquinol-9 [chloroplast] | several | 1.10.3.9 | ATTanz_1_CG10360 and ATTanz_1_CG10500 and ATTanz_1_CG11260 and ATTanz_1_CG11350 and ATTanz_1_1G15490 and ATTanz_1_1G42390 and ATTanz_1_1G59910 and ATTanz_1_1G70640 and ATTanz_1_2G14190 and ATTanz_1_2G29960 and ATTanz_1_3G30260 and ATTanz_1_4G28350 and ATTanz_1_5G66040 and AtCg00070 and AtCg00080 and AtCg00220 and AtCg00270 and AtCg00300 and AtCg00550 and AtCg00560 and AtCg00570 and AtCg00580 and AtCg00690 and AtCg00700 | -
photosystem II | 2 H2O, water [chloroplast] + 4 H+, proton [chloroplast] + 4 Photon [chloroplast] + 2 Plastoquinone-9 [chloroplast] + 0.00847227 prot_G00024 [chloroplast] + 0.00585607 prot_G00137 [chloroplast] + 0.00852701 prot_G00232 [chloroplast] + 0.0043989 prot_G00284 [chloroplast] + 0.00411388 prot_G00503 [chloroplast] + 0.00354605 prot_G00579 [chloroplast] + 0.0105973 prot_G00800 [chloroplast] + 0.00334461 prot_G00816 [chloroplast] + 0.00721216 prot_G01079 [chloroplast] + 0.0170967 prot_G01639 [chloroplast] + 0.0033811 prot_G01664 [chloroplast] + 0.0118793 prot_G01706 [chloroplast] + 0.014829 prot_G01779 [chloroplast] + 0.0144323 prot_P56761 [chloroplast] + 0.00342562 prot_P56779 [chloroplast] + 0.00150243 prot_P56781 [chloroplast] + 0.0025454 prot_P56782 [chloroplast] + 0.00239724 prot_P56790 [chloroplast] + 0.00163125 prot_P60129 [chloroplast] + 0.00139477 prot_P61839 [chloroplast] + 0.00161446 prot_P62095 [chloroplast] + 0.00152104 prot_P62100 [chloroplast] + 0.00138054 prot_P62109 [chloroplast] + 0.00172321 prot_P62113 [chloroplast] => O2, oxygen [chloroplast] + 4 H+, proton [thylakoidLumen] + 2 Plastoquinol-9 [chloroplast] | several | 1.10.3.9 | ATTanz_1_CG10190 and ATTanz_1_CG10430 and ATTanz_1_CG10930 and ATTanz_1_CG11260 and ATTanz_1_1G15490 and ATTanz_1_1G42390 and ATTanz_1_1G59910 and ATTanz_1_1G70640 and ATTanz_1_2G14190 and ATTanz_1_2G29960 and ATTanz_1_3G30260 and ATTanz_1_3G46540 and ATTanz_1_4G28350 and AtCg00070 and AtCg00080 and AtCg00220 and AtCg00270 and AtCg00300 and AtCg00550 and AtCg00560 and AtCg00570 and AtCg00580 and AtCg00690 and AtCg00700 | -
photosystem II | 2 H2O, water [chloroplast] + 4 H+, proton [chloroplast] + 4 Photon [chloroplast] + 2 Plastoquinone-9 [chloroplast] + 0.00847227 prot_G00024 [chloroplast] + 0.00585607 prot_G00137 [chloroplast] + 0.00852701 prot_G00232 [chloroplast] + 0.0043989 prot_G00284 [chloroplast] + 0.00411388 prot_G00503 [chloroplast] + 0.00354605 prot_G00579 [chloroplast] + 0.0105973 prot_G00800 [chloroplast] + 0.00334461 prot_G00816 [chloroplast] + 0.00721216 prot_G01079 [chloroplast] + 0.0162694 prot_G01576 [chloroplast] + 0.0118793 prot_G01706 [chloroplast] + 0.0033811 prot_G01722 [chloroplast] + 0.014829 prot_G01779 [chloroplast] + 0.0144323 prot_P56761 [chloroplast] + 0.00342562 prot_P56779 [chloroplast] + 0.00150243 prot_P56781 [chloroplast] + 0.0025454 prot_P56782 [chloroplast] + 0.00239724 prot_P56790 [chloroplast] + 0.00163125 prot_P60129 [chloroplast] + 0.00139477 prot_P61839 [chloroplast] + 0.00161446 prot_P62095 [chloroplast] + 0.00152104 prot_P62100 [chloroplast] + 0.00138054 prot_P62109 [chloroplast] + 0.00172321 prot_P62113 [chloroplast] => O2, oxygen [chloroplast] + 4 H+, proton [thylakoidLumen] + 2 Plastoquinol-9 [chloroplast] | several | 1.10.3.9 | ATTanz_1_CG10190 and ATTanz_1_CG10430 and ATTanz_1_CG10730 and ATTanz_1_CG11460 and ATTanz_1_1G15490 and ATTanz_1_1G42390 and ATTanz_1_1G59910 and ATTanz_1_1G70640 and ATTanz_1_2G14190 and ATTanz_1_2G29960 and ATTanz_1_3G30260 and ATTanz_1_3G46540 and ATTanz_1_4G28350 and AtCg00070 and AtCg00080 and AtCg00220 and AtCg00270 and AtCg00300 and AtCg00550 and AtCg00560 and AtCg00570 and AtCg00580 and AtCg00690 and AtCg00700 | -
photosystem II | 2 H2O, water [chloroplast] + 4 H+, proton [chloroplast] + 4 Photon [chloroplast] + 2 Plastoquinone-9 [chloroplast] + 0.00847227 prot_G00024 [chloroplast] + 0.00585607 prot_G00137 [chloroplast] + 0.00852701 prot_G00232 [chloroplast] + 0.0043989 prot_G00284 [chloroplast] + 0.00411388 prot_G00503 [chloroplast] + 0.00354605 prot_G00579 [chloroplast] + 0.0105973 prot_G00800 [chloroplast] + 0.00334461 prot_G00816 [chloroplast] + 0.00721216 prot_G01079 [chloroplast] + 0.0118793 prot_G01589 [chloroplast] + 0.0170967 prot_G01601 [chloroplast] + 0.0033811 prot_G01636 [chloroplast] + 0.014829 prot_G01779 [chloroplast] + 0.0144323 prot_P56761 [chloroplast] + 0.00342562 prot_P56779 [chloroplast] + 0.00150243 prot_P56781 [chloroplast] + 0.0025454 prot_P56782 [chloroplast] + 0.00239724 prot_P56790 [chloroplast] + 0.00163125 prot_P60129 [chloroplast] + 0.00139477 prot_P61839 [chloroplast] + 0.00161446 prot_P62095 [chloroplast] + 0.00152104 prot_P62100 [chloroplast] + 0.00138054 prot_P62109 [chloroplast] + 0.00172321 prot_P62113 [chloroplast] => O2, oxygen [chloroplast] + 4 H+, proton [thylakoidLumen] + 2 Plastoquinol-9 [chloroplast] | several | 1.10.3.9 | ATTanz_1_CG10300 and ATTanz_1_CG10430 and ATTanz_1_CG11030 and ATTanz_1_CG11040 and ATTanz_1_1G15490 and ATTanz_1_1G42390 and ATTanz_1_1G59910 and ATTanz_1_1G70640 and ATTanz_1_2G14190 and ATTanz_1_2G29960 and ATTanz_1_3G30260 and ATTanz_1_3G46540 and ATTanz_1_4G28350 and AtCg00070 and AtCg00080 and AtCg00220 and AtCg00270 and AtCg00300 and AtCg00550 and AtCg00560 and AtCg00570 and AtCg00580 and AtCg00690 and AtCg00700 | -
photosystem II | 2 H2O, water [chloroplast] + 4 H+, proton [chloroplast] + 4 Photon [chloroplast] + 2 Plastoquinone-9 [chloroplast] + 0.00847227 prot_G00024 [chloroplast] + 0.00585607 prot_G00137 [chloroplast] + 0.00852701 prot_G00232 [chloroplast] + 0.0043989 prot_G00284 [chloroplast] + 0.00411388 prot_G00503 [chloroplast] + 0.00354605 prot_G00579 [chloroplast] + 0.0105973 prot_G00800 [chloroplast] + 0.00334461 prot_G00816 [chloroplast] + 0.00721216 prot_G01079 [chloroplast] + 0.0170967 prot_G01601 [chloroplast] + 0.0033811 prot_G01636 [chloroplast] + 0.0266649 prot_G01698 [chloroplast] + 0.0118793 prot_G01706 [chloroplast] + 0.0144323 prot_P56761 [chloroplast] + 0.00342562 prot_P56779 [chloroplast] + 0.00150243 prot_P56781 [chloroplast] + 0.0025454 prot_P56782 [chloroplast] + 0.00239724 prot_P56790 [chloroplast] + 0.00163125 prot_P60129 [chloroplast] + 0.00139477 prot_P61839 [chloroplast] + 0.00161446 prot_P62095 [chloroplast] + 0.00152104 prot_P62100 [chloroplast] + 0.00138054 prot_P62109 [chloroplast] + 0.00172321 prot_P62113 [chloroplast] => O2, oxygen [chloroplast] + 4 H+, proton [thylakoidLumen] + 2 Plastoquinol-9 [chloroplast] | several | 1.10.3.9 | ATTanz_1_CG10190 and ATTanz_1_CG10540 and ATTanz_1_CG11030 and ATTanz_1_CG11040 and ATTanz_1_1G15490 and ATTanz_1_1G42390 and ATTanz_1_1G59910 and ATTanz_1_1G70640 and ATTanz_1_2G14190 and ATTanz_1_2G29960 and ATTanz_1_3G30260 and ATTanz_1_3G46540 and ATTanz_1_4G28350 and AtCg00070 and AtCg00080 and AtCg00220 and AtCg00270 and AtCg00300 and AtCg00550 and AtCg00560 and AtCg00570 and AtCg00580 and AtCg00690 and AtCg00700 | -
photosystem II | 2 H2O, water [chloroplast] + 4 H+, proton [chloroplast] + 4 Photon [chloroplast] + 2 Plastoquinone-9 [chloroplast] + 0.00847227 prot_G00024 [chloroplast] + 0.00585607 prot_G00137 [chloroplast] + 0.00852701 prot_G00232 [chloroplast] + 0.0043989 prot_G00284 [chloroplast] + 0.00411388 prot_G00503 [chloroplast] + 0.00354605 prot_G00579 [chloroplast] + 0.0105973 prot_G00800 [chloroplast] + 0.00334461 prot_G00816 [chloroplast] + 0.00721216 prot_G01079 [chloroplast] + 0.0118793 prot_G01575 [chloroplast] + 0.0266649 prot_G01619 [chloroplast] + 0.0033811 prot_G01636 [chloroplast] + 0.0170967 prot_G01717 [chloroplast] + 0.0144323 prot_P56761 [chloroplast] + 0.00342562 prot_P56779 [chloroplast] + 0.00150243 prot_P56781 [chloroplast] + 0.0025454 prot_P56782 [chloroplast] + 0.00239724 prot_P56790 [chloroplast] + 0.00163125 prot_P60129 [chloroplast] + 0.00139477 prot_P61839 [chloroplast] + 0.00161446 prot_P62095 [chloroplast] + 0.00152104 prot_P62100 [chloroplast] + 0.00138054 prot_P62109 [chloroplast] + 0.00172321 prot_P62113 [chloroplast] => O2, oxygen [chloroplast] + 4 H+, proton [thylakoidLumen] + 2 Plastoquinol-9 [chloroplast] | several | 1.10.3.9 | ATTanz_1_CG10110 and ATTanz_1_CG10500 and ATTanz_1_CG11040 and ATTanz_1_CG11150 and ATTanz_1_1G15490 and ATTanz_1_1G42390 and ATTanz_1_1G59910 and ATTanz_1_1G70640 and ATTanz_1_2G14190 and ATTanz_1_2G29960 and ATTanz_1_3G30260 and ATTanz_1_3G46540 and ATTanz_1_4G28350 and AtCg00070 and AtCg00080 and AtCg00220 and AtCg00270 and AtCg00300 and AtCg00550 and AtCg00560 and AtCg00570 and AtCg00580 and AtCg00690 and AtCg00700 | -
photosystem II | 2 H2O, water [chloroplast] + 4 H+, proton [chloroplast] + 4 Photon [chloroplast] + 2 Plastoquinone-9 [chloroplast] + 0.00847227 prot_G00024 [chloroplast] + 0.00585607 prot_G00137 [chloroplast] + 0.00852701 prot_G00232 [chloroplast] + 0.0043989 prot_G00284 [chloroplast] + 0.00411388 prot_G00503 [chloroplast] + 0.00354605 prot_G00579 [chloroplast] + 0.0105973 prot_G00800 [chloroplast] + 0.00334461 prot_G00816 [chloroplast] + 0.00721216 prot_G01079 [chloroplast] + 0.0118793 prot_G01575 [chloroplast] + 0.0170967 prot_G01601 [chloroplast] + 0.0266649 prot_G01619 [chloroplast] + 0.0033811 prot_G01740 [chloroplast] + 0.0144323 prot_P56761 [chloroplast] + 0.00342562 prot_P56779 [chloroplast] + 0.00150243 prot_P56781 [chloroplast] + 0.0025454 prot_P56782 [chloroplast] + 0.00239724 prot_P56790 [chloroplast] + 0.00163125 prot_P60129 [chloroplast] + 0.00139477 prot_P61839 [chloroplast] + 0.00161446 prot_P62095 [chloroplast] + 0.00152104 prot_P62100 [chloroplast] + 0.00138054 prot_P62109 [chloroplast] + 0.00172321 prot_P62113 [chloroplast] => O2, oxygen [chloroplast] + 4 H+, proton [thylakoidLumen] + 2 Plastoquinol-9 [chloroplast] | several | 1.10.3.9 | ATTanz_1_CG10110 and ATTanz_1_CG10500 and ATTanz_1_CG11030 and ATTanz_1_CG11160 and ATTanz_1_1G15490 and ATTanz_1_1G42390 and ATTanz_1_1G59910 and ATTanz_1_1G70640 and ATTanz_1_2G14190 and ATTanz_1_2G29960 and ATTanz_1_3G30260 and ATTanz_1_3G46540 and ATTanz_1_4G28350 and AtCg00070 and AtCg00080 and AtCg00220 and AtCg00270 and AtCg00300 and AtCg00550 and AtCg00560 and AtCg00570 and AtCg00580 and AtCg00690 and AtCg00700 | -
photosystem II | 2 H2O, water [chloroplast] + 4 H+, proton [chloroplast] + 4 Photon [chloroplast] + 2 Plastoquinone-9 [chloroplast] + 0.00847227 prot_G00024 [chloroplast] + 0.00585607 prot_G00137 [chloroplast] + 0.00852701 prot_G00232 [chloroplast] + 0.0043989 prot_G00284 [chloroplast] + 0.00411388 prot_G00503 [chloroplast] + 0.00354605 prot_G00579 [chloroplast] + 0.0105973 prot_G00800 [chloroplast] + 0.00334461 prot_G00816 [chloroplast] + 0.00721216 prot_G01079 [chloroplast] + 0.0033811 prot_G01568 [chloroplast] + 0.0118793 prot_G01575 [chloroplast] + 0.0266649 prot_G01619 [chloroplast] + 0.0170967 prot_G01673 [chloroplast] + 0.0144323 prot_P56761 [chloroplast] + 0.00342562 prot_P56779 [chloroplast] + 0.00150243 prot_P56781 [chloroplast] + 0.0025454 prot_P56782 [chloroplast] + 0.00239724 prot_P56790 [chloroplast] + 0.00163125 prot_P60129 [chloroplast] + 0.00139477 prot_P61839 [chloroplast] + 0.00161446 prot_P62095 [chloroplast] + 0.00152104 prot_P62100 [chloroplast] + 0.00138054 prot_P62109 [chloroplast] + 0.00172321 prot_P62113 [chloroplast] => O2, oxygen [chloroplast] + 4 H+, proton [thylakoidLumen] + 2 Plastoquinol-9 [chloroplast] | several | 1.10.3.9 | ATTanz_1_CG10110 and ATTanz_1_CG10500 and ATTanz_1_CG10940 and ATTanz_1_CG11250 and ATTanz_1_1G15490 and ATTanz_1_1G42390 and ATTanz_1_1G59910 and ATTanz_1_1G70640 and ATTanz_1_2G14190 and ATTanz_1_2G29960 and ATTanz_1_3G30260 and ATTanz_1_3G46540 and ATTanz_1_4G28350 and AtCg00070 and AtCg00080 and AtCg00220 and AtCg00270 and AtCg00300 and AtCg00550 and AtCg00560 and AtCg00570 and AtCg00580 and AtCg00690 and AtCg00700 | -
photosystem II | 2 H2O, water [chloroplast] + 4 H+, proton [chloroplast] + 4 Photon [chloroplast] + 2 Plastoquinone-9 [chloroplast] + 0.00847227 prot_G00024 [chloroplast] + 0.00585607 prot_G00137 [chloroplast] + 0.00852701 prot_G00232 [chloroplast] + 0.0043989 prot_G00284 [chloroplast] + 0.00411388 prot_G00503 [chloroplast] + 0.00354605 prot_G00579 [chloroplast] + 0.0105973 prot_G00800 [chloroplast] + 0.00334461 prot_G00816 [chloroplast] + 0.00721216 prot_G01079 [chloroplast] + 0.0118793 prot_G01575 [chloroplast] + 0.0266649 prot_G01619 [chloroplast] + 0.0170967 prot_G01639 [chloroplast] + 0.0033811 prot_G01664 [chloroplast] + 0.0144323 prot_P56761 [chloroplast] + 0.00342562 prot_P56779 [chloroplast] + 0.00150243 prot_P56781 [chloroplast] + 0.0025454 prot_P56782 [chloroplast] + 0.00239724 prot_P56790 [chloroplast] + 0.00163125 prot_P60129 [chloroplast] + 0.00139477 prot_P61839 [chloroplast] + 0.00161446 prot_P62095 [chloroplast] + 0.00152104 prot_P62100 [chloroplast] + 0.00138054 prot_P62109 [chloroplast] + 0.00172321 prot_P62113 [chloroplast] => O2, oxygen [chloroplast] + 4 H+, proton [thylakoidLumen] + 2 Plastoquinol-9 [chloroplast] | several | 1.10.3.9 | ATTanz_1_CG10110 and ATTanz_1_CG10500 and ATTanz_1_CG10930 and ATTanz_1_CG11260 and ATTanz_1_1G15490 and ATTanz_1_1G42390 and ATTanz_1_1G59910 and ATTanz_1_1G70640 and ATTanz_1_2G14190 and ATTanz_1_2G29960 and ATTanz_1_3G30260 and ATTanz_1_3G46540 and ATTanz_1_4G28350 and AtCg00070 and AtCg00080 and AtCg00220 and AtCg00270 and AtCg00300 and AtCg00550 and AtCg00560 and AtCg00570 and AtCg00580 and AtCg00690 and AtCg00700 | -
photosystem II | 2 H2O, water [chloroplast] + 4 H+, proton [chloroplast] + 4 Photon [chloroplast] + 2 Plastoquinone-9 [chloroplast] + 0.00847227 prot_G00024 [chloroplast] + 0.00585607 prot_G00137 [chloroplast] + 0.00852701 prot_G00232 [chloroplast] + 0.0043989 prot_G00284 [chloroplast] + 0.00411388 prot_G00503 [chloroplast] + 0.00354605 prot_G00579 [chloroplast] + 0.0105973 prot_G00800 [chloroplast] + 0.00334461 prot_G00816 [chloroplast] + 0.00721216 prot_G01079 [chloroplast] + 0.0118793 prot_G01575 [chloroplast] + 0.0162694 prot_G01576 [chloroplast] + 0.0266649 prot_G01619 [chloroplast] + 0.0033811 prot_G01722 [chloroplast] + 0.0144323 prot_P56761 [chloroplast] + 0.00342562 prot_P56779 [chloroplast] + 0.00150243 prot_P56781 [chloroplast] + 0.0025454 prot_P56782 [chloroplast] + 0.00239724 prot_P56790 [chloroplast] + 0.00163125 prot_P60129 [chloroplast] + 0.00139477 prot_P61839 [chloroplast] + 0.00161446 prot_P62095 [chloroplast] + 0.00152104 prot_P62100 [chloroplast] + 0.00138054 prot_P62109 [chloroplast] + 0.00172321 prot_P62113 [chloroplast] => O2, oxygen [chloroplast] + 4 H+, proton [thylakoidLumen] + 2 Plastoquinol-9 [chloroplast] | several | 1.10.3.9 | ATTanz_1_CG10110 and ATTanz_1_CG10500 and ATTanz_1_CG10730 and ATTanz_1_CG11460 and ATTanz_1_1G15490 and ATTanz_1_1G42390 and ATTanz_1_1G59910 and ATTanz_1_1G70640 and ATTanz_1_2G14190 and ATTanz_1_2G29960 and ATTanz_1_3G30260 and ATTanz_1_3G46540 and ATTanz_1_4G28350 and AtCg00070 and AtCg00080 and AtCg00220 and AtCg00270 and AtCg00300 and AtCg00550 and AtCg00560 and AtCg00570 and AtCg00580 and AtCg00690 and AtCg00700 | -
photosystem II | 2 H2O, water [chloroplast] + 4 H+, proton [chloroplast] + 4 Photon [chloroplast] + 2 Plastoquinone-9 [chloroplast] + 0.00847227 prot_G00024 [chloroplast] + 0.00585607 prot_G00137 [chloroplast] + 0.00852701 prot_G00232 [chloroplast] + 0.0043989 prot_G00284 [chloroplast] + 0.00411388 prot_G00503 [chloroplast] + 0.00354605 prot_G00579 [chloroplast] + 0.0105973 prot_G00800 [chloroplast] + 0.00334461 prot_G00816 [chloroplast] + 0.00721216 prot_G01079 [chloroplast] + 0.0162694 prot_G01576 [chloroplast] + 0.0106965 prot_G01588 [chloroplast] + 0.0266649 prot_G01698 [chloroplast] + 0.0033811 prot_G01740 [chloroplast] + 0.0144323 prot_P56761 [chloroplast] + 0.00342562 prot_P56779 [chloroplast] + 0.00150243 prot_P56781 [chloroplast] + 0.0025454 prot_P56782 [chloroplast] + 0.00239724 prot_P56790 [chloroplast] + 0.00163125 prot_P60129 [chloroplast] + 0.00139477 prot_P61839 [chloroplast] + 0.00161446 prot_P62095 [chloroplast] + 0.00152104 prot_P62100 [chloroplast] + 0.00138054 prot_P62109 [chloroplast] + 0.00172321 prot_P62113 [chloroplast] => O2, oxygen [chloroplast] + 4 H+, proton [thylakoidLumen] + 2 Plastoquinol-9 [chloroplast] | several | 1.10.3.9 | ATTanz_1_CG10360 and ATTanz_1_CG10540 and ATTanz_1_CG10730 and ATTanz_1_CG11160 and ATTanz_1_1G15490 and ATTanz_1_1G42390 and ATTanz_1_1G59910 and ATTanz_1_1G70640 and ATTanz_1_2G14190 and ATTanz_1_2G29960 and ATTanz_1_3G30260 and ATTanz_1_3G46540 and ATTanz_1_4G28350 and AtCg00070 and AtCg00080 and AtCg00220 and AtCg00270 and AtCg00300 and AtCg00550 and AtCg00560 and AtCg00570 and AtCg00580 and AtCg00690 and AtCg00700 | -
photosystem II | 2 H2O, water [chloroplast] + 4 H+, proton [chloroplast] + 4 Photon [chloroplast] + 2 Plastoquinone-9 [chloroplast] + 0.00847227 prot_G00024 [chloroplast] + 0.00585607 prot_G00137 [chloroplast] + 0.00852701 prot_G00232 [chloroplast] + 0.0043989 prot_G00284 [chloroplast] + 0.00411388 prot_G00503 [chloroplast] + 0.00354605 prot_G00579 [chloroplast] + 0.00334461 prot_G00816 [chloroplast] + 0.00721216 prot_G01079 [chloroplast] + 0.0106338 prot_G01365 [chloroplast] + 0.0106965 prot_G01588 [chloroplast] + 0.0266649 prot_G01619 [chloroplast] + 0.0170967 prot_G01673 [chloroplast] + 0.0033811 prot_G01765 [chloroplast] + 0.0144323 prot_P56761 [chloroplast] + 0.00342562 prot_P56779 [chloroplast] + 0.00150243 prot_P56781 [chloroplast] + 0.0025454 prot_P56782 [chloroplast] + 0.00239724 prot_P56790 [chloroplast] + 0.00163125 prot_P60129 [chloroplast] + 0.00139477 prot_P61839 [chloroplast] + 0.00161446 prot_P62095 [chloroplast] + 0.00152104 prot_P62100 [chloroplast] + 0.00138054 prot_P62109 [chloroplast] + 0.00172321 prot_P62113 [chloroplast] => O2, oxygen [chloroplast] + 4 H+, proton [thylakoidLumen] + 2 Plastoquinol-9 [chloroplast] | several | 1.10.3.9 | ATTanz_1_CG10360 and ATTanz_1_CG10500 and ATTanz_1_CG11250 and ATTanz_1_CG11360 and ATTanz_1_1G15490 and ATTanz_1_1G42390 and ATTanz_1_1G59910 and ATTanz_1_1G70640 and ATTanz_1_2G14190 and ATTanz_1_2G29960 and ATTanz_1_3G30260 and ATTanz_1_4G28350 and ATTanz_1_5G66040 and AtCg00070 and AtCg00080 and AtCg00220 and AtCg00270 and AtCg00300 and AtCg00550 and AtCg00560 and AtCg00570 and AtCg00580 and AtCg00690 and AtCg00700 | -
photosystem II | 2 H2O, water [chloroplast] + 4 H+, proton [chloroplast] + 4 Photon [chloroplast] + 2 Plastoquinone-9 [chloroplast] + 0.00847227 prot_G00024 [chloroplast] + 0.00585607 prot_G00137 [chloroplast] + 0.00852701 prot_G00232 [chloroplast] + 0.0043989 prot_G00284 [chloroplast] + 0.00411388 prot_G00503 [chloroplast] + 0.00354605 prot_G00579 [chloroplast] + 0.0105973 prot_G00800 [chloroplast] + 0.00334461 prot_G00816 [chloroplast] + 0.00721216 prot_G01079 [chloroplast] + 0.0162694 prot_G01576 [chloroplast] + 0.0118793 prot_G01589 [chloroplast] + 0.0266649 prot_G01619 [chloroplast] + 0.0033811 prot_G01664 [chloroplast] + 0.0144323 prot_P56761 [chloroplast] + 0.00342562 prot_P56779 [chloroplast] + 0.00150243 prot_P56781 [chloroplast] + 0.0025454 prot_P56782 [chloroplast] + 0.00239724 prot_P56790 [chloroplast] + 0.00163125 prot_P60129 [chloroplast] + 0.00139477 prot_P61839 [chloroplast] + 0.00161446 prot_P62095 [chloroplast] + 0.00152104 prot_P62100 [chloroplast] + 0.00138054 prot_P62109 [chloroplast] + 0.00172321 prot_P62113 [chloroplast] => O2, oxygen [chloroplast] + 4 H+, proton [thylakoidLumen] + 2 Plastoquinol-9 [chloroplast] | several | 1.10.3.9 | ATTanz_1_CG10300 and ATTanz_1_CG10500 and ATTanz_1_CG10730 and ATTanz_1_CG11260 and ATTanz_1_1G15490 and ATTanz_1_1G42390 and ATTanz_1_1G59910 and ATTanz_1_1G70640 and ATTanz_1_2G14190 and ATTanz_1_2G29960 and ATTanz_1_3G30260 and ATTanz_1_3G46540 and ATTanz_1_4G28350 and AtCg00070 and AtCg00080 and AtCg00220 and AtCg00270 and AtCg00300 and AtCg00550 and AtCg00560 and AtCg00570 and AtCg00580 and AtCg00690 and AtCg00700 | -
photosystem II | 2 H2O, water [chloroplast] + 4 H+, proton [chloroplast] + 4 Photon [chloroplast] + 2 Plastoquinone-9 [chloroplast] + 0.00847227 prot_G00024 [chloroplast] + 0.00585607 prot_G00137 [chloroplast] + 0.00852701 prot_G00232 [chloroplast] + 0.0043989 prot_G00284 [chloroplast] + 0.00411388 prot_G00503 [chloroplast] + 0.00354605 prot_G00579 [chloroplast] + 0.0105973 prot_G00800 [chloroplast] + 0.00334461 prot_G00816 [chloroplast] + 0.00721216 prot_G01079 [chloroplast] + 0.0033811 prot_G01568 [chloroplast] + 0.0118793 prot_G01575 [chloroplast] + 0.0266649 prot_G01696 [chloroplast] + 0.0170967 prot_G01717 [chloroplast] + 0.0144323 prot_P56761 [chloroplast] + 0.00342562 prot_P56779 [chloroplast] + 0.00150243 prot_P56781 [chloroplast] + 0.0025454 prot_P56782 [chloroplast] + 0.00239724 prot_P56790 [chloroplast] + 0.00163125 prot_P60129 [chloroplast] + 0.00139477 prot_P61839 [chloroplast] + 0.00161446 prot_P62095 [chloroplast] + 0.00152104 prot_P62100 [chloroplast] + 0.00138054 prot_P62109 [chloroplast] + 0.00172321 prot_P62113 [chloroplast] => O2, oxygen [chloroplast] + 4 H+, proton [thylakoidLumen] + 2 Plastoquinol-9 [chloroplast] | several | 1.10.3.9 | ATTanz_1_CG10110 and ATTanz_1_CG10590 and ATTanz_1_CG10940 and ATTanz_1_CG11150 and ATTanz_1_1G15490 and ATTanz_1_1G42390 and ATTanz_1_1G59910 and ATTanz_1_1G70640 and ATTanz_1_2G14190 and ATTanz_1_2G29960 and ATTanz_1_3G30260 and ATTanz_1_3G46540 and ATTanz_1_4G28350 and AtCg00070 and AtCg00080 and AtCg00220 and AtCg00270 and AtCg00300 and AtCg00550 and AtCg00560 and AtCg00570 and AtCg00580 and AtCg00690 and AtCg00700 | -
photosystem II | 2 H2O, water [chloroplast] + 4 H+, proton [chloroplast] + 4 Photon [chloroplast] + 2 Plastoquinone-9 [chloroplast] + 0.00847227 prot_G00024 [chloroplast] + 0.00585607 prot_G00137 [chloroplast] + 0.00852701 prot_G00232 [chloroplast] + 0.0043989 prot_G00284 [chloroplast] + 0.00411388 prot_G00503 [chloroplast] + 0.00354605 prot_G00579 [chloroplast] + 0.0105973 prot_G00800 [chloroplast] + 0.00334461 prot_G00816 [chloroplast] + 0.00721216 prot_G01079 [chloroplast] + 0.0118793 prot_G01575 [chloroplast] + 0.0170967 prot_G01639 [chloroplast] + 0.0266649 prot_G01696 [chloroplast] + 0.0033811 prot_G01740 [chloroplast] + 0.0144323 prot_P56761 [chloroplast] + 0.00342562 prot_P56779 [chloroplast] + 0.00150243 prot_P56781 [chloroplast] + 0.0025454 prot_P56782 [chloroplast] + 0.00239724 prot_P56790 [chloroplast] + 0.00163125 prot_P60129 [chloroplast] + 0.00139477 prot_P61839 [chloroplast] + 0.00161446 prot_P62095 [chloroplast] + 0.00152104 prot_P62100 [chloroplast] + 0.00138054 prot_P62109 [chloroplast] + 0.00172321 prot_P62113 [chloroplast] => O2, oxygen [chloroplast] + 4 H+, proton [thylakoidLumen] + 2 Plastoquinol-9 [chloroplast] | several | 1.10.3.9 | ATTanz_1_CG10110 and ATTanz_1_CG10590 and ATTanz_1_CG10930 and ATTanz_1_CG11160 and ATTanz_1_1G15490 and ATTanz_1_1G42390 and ATTanz_1_1G59910 and ATTanz_1_1G70640 and ATTanz_1_2G14190 and ATTanz_1_2G29960 and ATTanz_1_3G30260 and ATTanz_1_3G46540 and ATTanz_1_4G28350 and AtCg00070 and AtCg00080 and AtCg00220 and AtCg00270 and AtCg00300 and AtCg00550 and AtCg00560 and AtCg00570 and AtCg00580 and AtCg00690 and AtCg00700 | -
photosystem II | 2 H2O, water [chloroplast] + 4 H+, proton [chloroplast] + 4 Photon [chloroplast] + 2 Plastoquinone-9 [chloroplast] + 0.00847227 prot_G00024 [chloroplast] + 0.00585607 prot_G00137 [chloroplast] + 0.00852701 prot_G00232 [chloroplast] + 0.0043989 prot_G00284 [chloroplast] + 0.00411388 prot_G00503 [chloroplast] + 0.00354605 prot_G00579 [chloroplast] + 0.0105973 prot_G00800 [chloroplast] + 0.00334461 prot_G00816 [chloroplast] + 0.00721216 prot_G01079 [chloroplast] + 0.0118793 prot_G01575 [chloroplast] + 0.0162694 prot_G01576 [chloroplast] + 0.0266649 prot_G01696 [chloroplast] + 0.0033811 prot_G01765 [chloroplast] + 0.0144323 prot_P56761 [chloroplast] + 0.00342562 prot_P56779 [chloroplast] + 0.00150243 prot_P56781 [chloroplast] + 0.0025454 prot_P56782 [chloroplast] + 0.00239724 prot_P56790 [chloroplast] + 0.00163125 prot_P60129 [chloroplast] + 0.00139477 prot_P61839 [chloroplast] + 0.00161446 prot_P62095 [chloroplast] + 0.00152104 prot_P62100 [chloroplast] + 0.00138054 prot_P62109 [chloroplast] + 0.00172321 prot_P62113 [chloroplast] => O2, oxygen [chloroplast] + 4 H+, proton [thylakoidLumen] + 2 Plastoquinol-9 [chloroplast] | several | 1.10.3.9 | ATTanz_1_CG10110 and ATTanz_1_CG10590 and ATTanz_1_CG10730 and ATTanz_1_CG11360 and ATTanz_1_1G15490 and ATTanz_1_1G42390 and ATTanz_1_1G59910 and ATTanz_1_1G70640 and ATTanz_1_2G14190 and ATTanz_1_2G29960 and ATTanz_1_3G30260 and ATTanz_1_3G46540 and ATTanz_1_4G28350 and AtCg00070 and AtCg00080 and AtCg00220 and AtCg00270 and AtCg00300 and AtCg00550 and AtCg00560 and AtCg00570 and AtCg00580 and AtCg00690 and AtCg00700 | -
photosystem II | 2 H2O, water [chloroplast] + 4 H+, proton [chloroplast] + 4 Photon [chloroplast] + 2 Plastoquinone-9 [chloroplast] + 0.00847227 prot_G00024 [chloroplast] + 0.00585607 prot_G00137 [chloroplast] + 0.00852701 prot_G00232 [chloroplast] + 0.0043989 prot_G00284 [chloroplast] + 0.00411388 prot_G00503 [chloroplast] + 0.00354605 prot_G00579 [chloroplast] + 0.0105973 prot_G00800 [chloroplast] + 0.00334461 prot_G00816 [chloroplast] + 0.00721216 prot_G01079 [chloroplast] + 0.0162694 prot_G01576 [chloroplast] + 0.0106965 prot_G01588 [chloroplast] + 0.0033811 prot_G01664 [chloroplast] + 0.014829 prot_G01779 [chloroplast] + 0.0144323 prot_P56761 [chloroplast] + 0.00342562 prot_P56779 [chloroplast] + 0.00150243 prot_P56781 [chloroplast] + 0.0025454 prot_P56782 [chloroplast] + 0.00239724 prot_P56790 [chloroplast] + 0.00163125 prot_P60129 [chloroplast] + 0.00139477 prot_P61839 [chloroplast] + 0.00161446 prot_P62095 [chloroplast] + 0.00152104 prot_P62100 [chloroplast] + 0.00138054 prot_P62109 [chloroplast] + 0.00172321 prot_P62113 [chloroplast] => O2, oxygen [chloroplast] + 4 H+, proton [thylakoidLumen] + 2 Plastoquinol-9 [chloroplast] | several | 1.10.3.9 | ATTanz_1_CG10360 and ATTanz_1_CG10430 and ATTanz_1_CG10730 and ATTanz_1_CG11260 and ATTanz_1_1G15490 and ATTanz_1_1G42390 and ATTanz_1_1G59910 and ATTanz_1_1G70640 and ATTanz_1_2G14190 and ATTanz_1_2G29960 and ATTanz_1_3G30260 and ATTanz_1_3G46540 and ATTanz_1_4G28350 and AtCg00070 and AtCg00080 and AtCg00220 and AtCg00270 and AtCg00300 and AtCg00550 and AtCg00560 and AtCg00570 and AtCg00580 and AtCg00690 and AtCg00700 | -
photosystem II | 2 H2O, water [chloroplast] + 4 H+, proton [chloroplast] + 4 Photon [chloroplast] + 2 Plastoquinone-9 [chloroplast] + 0.00847227 prot_G00024 [chloroplast] + 0.00585607 prot_G00137 [chloroplast] + 0.00852701 prot_G00232 [chloroplast] + 0.0043989 prot_G00284 [chloroplast] + 0.00411388 prot_G00503 [chloroplast] + 0.00354605 prot_G00579 [chloroplast] + 0.0105973 prot_G00800 [chloroplast] + 0.00334461 prot_G00816 [chloroplast] + 0.00721216 prot_G01079 [chloroplast] + 0.0162694 prot_G01576 [chloroplast] + 0.0118793 prot_G01589 [chloroplast] + 0.0266649 prot_G01696 [chloroplast] + 0.0033811 prot_G01740 [chloroplast] + 0.0144323 prot_P56761 [chloroplast] + 0.00342562 prot_P56779 [chloroplast] + 0.00150243 prot_P56781 [chloroplast] + 0.0025454 prot_P56782 [chloroplast] + 0.00239724 prot_P56790 [chloroplast] + 0.00163125 prot_P60129 [chloroplast] + 0.00139477 prot_P61839 [chloroplast] + 0.00161446 prot_P62095 [chloroplast] + 0.00152104 prot_P62100 [chloroplast] + 0.00138054 prot_P62109 [chloroplast] + 0.00172321 prot_P62113 [chloroplast] => O2, oxygen [chloroplast] + 4 H+, proton [thylakoidLumen] + 2 Plastoquinol-9 [chloroplast] | several | 1.10.3.9 | ATTanz_1_CG10300 and ATTanz_1_CG10590 and ATTanz_1_CG10730 and ATTanz_1_CG11160 and ATTanz_1_1G15490 and ATTanz_1_1G42390 and ATTanz_1_1G59910 and ATTanz_1_1G70640 and ATTanz_1_2G14190 and ATTanz_1_2G29960 and ATTanz_1_3G30260 and ATTanz_1_3G46540 and ATTanz_1_4G28350 and AtCg00070 and AtCg00080 and AtCg00220 and AtCg00270 and AtCg00300 and AtCg00550 and AtCg00560 and AtCg00570 and AtCg00580 and AtCg00690 and AtCg00700 | -
photosystem II | 2 H2O, water [chloroplast] + 4 H+, proton [chloroplast] + 4 Photon [chloroplast] + 2 Plastoquinone-9 [chloroplast] + 0.00847227 prot_G00024 [chloroplast] + 0.00585607 prot_G00137 [chloroplast] + 0.00852701 prot_G00232 [chloroplast] + 0.0043989 prot_G00284 [chloroplast] + 0.00411388 prot_G00503 [chloroplast] + 0.00354605 prot_G00579 [chloroplast] + 0.0105973 prot_G00800 [chloroplast] + 0.00334461 prot_G00816 [chloroplast] + 0.00721216 prot_G01079 [chloroplast] + 0.0033811 prot_G01568 [chloroplast] + 0.0266649 prot_G01619 [chloroplast] + 0.0118793 prot_G01706 [chloroplast] + 0.0170967 prot_G01717 [chloroplast] + 0.0144323 prot_P56761 [chloroplast] + 0.00342562 prot_P56779 [chloroplast] + 0.00150243 prot_P56781 [chloroplast] + 0.0025454 prot_P56782 [chloroplast] + 0.00239724 prot_P56790 [chloroplast] + 0.00163125 prot_P60129 [chloroplast] + 0.00139477 prot_P61839 [chloroplast] + 0.00161446 prot_P62095 [chloroplast] + 0.00152104 prot_P62100 [chloroplast] + 0.00138054 prot_P62109 [chloroplast] + 0.00172321 prot_P62113 [chloroplast] => O2, oxygen [chloroplast] + 4 H+, proton [thylakoidLumen] + 2 Plastoquinol-9 [chloroplast] | several | 1.10.3.9 | ATTanz_1_CG10190 and ATTanz_1_CG10500 and ATTanz_1_CG10940 and ATTanz_1_CG11150 and ATTanz_1_1G15490 and ATTanz_1_1G42390 and ATTanz_1_1G59910 and ATTanz_1_1G70640 and ATTanz_1_2G14190 and ATTanz_1_2G29960 and ATTanz_1_3G30260 and ATTanz_1_3G46540 and ATTanz_1_4G28350 and AtCg00070 and AtCg00080 and AtCg00220 and AtCg00270 and AtCg00300 and AtCg00550 and AtCg00560 and AtCg00570 and AtCg00580 and AtCg00690 and AtCg00700 | -
photosystem II | 2 H2O, water [chloroplast] + 4 H+, proton [chloroplast] + 4 Photon [chloroplast] + 2 Plastoquinone-9 [chloroplast] + 0.00847227 prot_G00024 [chloroplast] + 0.00585607 prot_G00137 [chloroplast] + 0.00852701 prot_G00232 [chloroplast] + 0.0043989 prot_G00284 [chloroplast] + 0.00411388 prot_G00503 [chloroplast] + 0.00354605 prot_G00579 [chloroplast] + 0.0105973 prot_G00800 [chloroplast] + 0.00334461 prot_G00816 [chloroplast] + 0.00721216 prot_G01079 [chloroplast] + 0.0266649 prot_G01619 [chloroplast] + 0.0170967 prot_G01639 [chloroplast] + 0.0118793 prot_G01706 [chloroplast] + 0.0033811 prot_G01740 [chloroplast] + 0.0144323 prot_P56761 [chloroplast] + 0.00342562 prot_P56779 [chloroplast] + 0.00150243 prot_P56781 [chloroplast] + 0.0025454 prot_P56782 [chloroplast] + 0.00239724 prot_P56790 [chloroplast] + 0.00163125 prot_P60129 [chloroplast] + 0.00139477 prot_P61839 [chloroplast] + 0.00161446 prot_P62095 [chloroplast] + 0.00152104 prot_P62100 [chloroplast] + 0.00138054 prot_P62109 [chloroplast] + 0.00172321 prot_P62113 [chloroplast] => O2, oxygen [chloroplast] + 4 H+, proton [thylakoidLumen] + 2 Plastoquinol-9 [chloroplast] | several | 1.10.3.9 | ATTanz_1_CG10190 and ATTanz_1_CG10500 and ATTanz_1_CG10930 and ATTanz_1_CG11160 and ATTanz_1_1G15490 and ATTanz_1_1G42390 and ATTanz_1_1G59910 and ATTanz_1_1G70640 and ATTanz_1_2G14190 and ATTanz_1_2G29960 and ATTanz_1_3G30260 and ATTanz_1_3G46540 and ATTanz_1_4G28350 and AtCg00070 and AtCg00080 and AtCg00220 and AtCg00270 and AtCg00300 and AtCg00550 and AtCg00560 and AtCg00570 and AtCg00580 and AtCg00690 and AtCg00700 | -
photosystem II | 2 H2O, water [chloroplast] + 4 H+, proton [chloroplast] + 4 Photon [chloroplast] + 2 Plastoquinone-9 [chloroplast] + 0.00847227 prot_G00024 [chloroplast] + 0.00585607 prot_G00137 [chloroplast] + 0.00852701 prot_G00232 [chloroplast] + 0.0043989 prot_G00284 [chloroplast] + 0.00411388 prot_G00503 [chloroplast] + 0.00354605 prot_G00579 [chloroplast] + 0.0105973 prot_G00800 [chloroplast] + 0.00334461 prot_G00816 [chloroplast] + 0.00721216 prot_G01079 [chloroplast] + 0.0162694 prot_G01576 [chloroplast] + 0.0266649 prot_G01619 [chloroplast] + 0.0118793 prot_G01706 [chloroplast] + 0.0033811 prot_G01765 [chloroplast] + 0.0144323 prot_P56761 [chloroplast] + 0.00342562 prot_P56779 [chloroplast] + 0.00150243 prot_P56781 [chloroplast] + 0.0025454 prot_P56782 [chloroplast] + 0.00239724 prot_P56790 [chloroplast] + 0.00163125 prot_P60129 [chloroplast] + 0.00139477 prot_P61839 [chloroplast] + 0.00161446 prot_P62095 [chloroplast] + 0.00152104 prot_P62100 [chloroplast] + 0.00138054 prot_P62109 [chloroplast] + 0.00172321 prot_P62113 [chloroplast] => O2, oxygen [chloroplast] + 4 H+, proton [thylakoidLumen] + 2 Plastoquinol-9 [chloroplast] | several | 1.10.3.9 | ATTanz_1_CG10190 and ATTanz_1_CG10500 and ATTanz_1_CG10730 and ATTanz_1_CG11360 and ATTanz_1_1G15490 and ATTanz_1_1G42390 and ATTanz_1_1G59910 and ATTanz_1_1G70640 and ATTanz_1_2G14190 and ATTanz_1_2G29960 and ATTanz_1_3G30260 and ATTanz_1_3G46540 and ATTanz_1_4G28350 and AtCg00070 and AtCg00080 and AtCg00220 and AtCg00270 and AtCg00300 and AtCg00550 and AtCg00560 and AtCg00570 and AtCg00580 and AtCg00690 and AtCg00700 | -

Subsystem: Lightreactions